1262792.0 (lanl/friendlyNets): Pyruvate metabolism
Organism: Clostridium sp. CAG:299
6 reactions and 8 genes.
The model file names no subsystems; reactions are grouped by the subsystem or pathway that their identifiers have in BiGG, VMH, KEGG or MetaCyc, so a group may be only a fragment of its pathway.

1. oxaloacetate carboxy-lyase (pyruvate-forming), EC 1.1.1.38, 1.1.1.40, 4.1.1.112
   Oxaloacetate + H+ => CO2 + Pyruvate  (cytosol)
   Genes: CDD43815.1 or CDD39852.1

2. ATP:pyruvate,phosphate phosphotransferase, EC 2.7.9.1
   ATP + Phosphate + Pyruvate => PPi + AMP + Phosphoenolpyruvate + 2 H+  (cytosol)
   Genes: CDD39915.1

3. Acetyl phosphate phosphohydrolase, EC 3.6.1.7
   H2O + Acetylphosphate => Phosphate + Acetate + H+  (cytosol)
   Genes: CDD42146.1

4. (S)-Malate:NADP+ oxidoreductase(oxaloacetate-decarboxylating), EC 1.1.1.40
   NADP + L-Malate => NADPH + CO2 + Pyruvate  (cytosol)
   Genes: CDD40988.1

5. Acetyl-CoA:formate C-acetyltransferase, EC 2.3.1.54
   Acetyl-CoA + Formate => CoA + Pyruvate  (cytosol)
   Genes: CDD44486.1 or CDD43177.1

6. (R)-S-Lactoylglutathione methylglyoxal-lyase (isomerizing), EC 4.4.1.5
   (R)-S-Lactoylglutathione <=> GSH + 2-Oxopropanal  (cytosol)
   Genes: CDD44837.1